guanine and guanosine salvage II in an organism or community that the file does not name
Subsystem of filtered-Reactions.tbl (DriesClose/Validation-PaRMMoSaHN), a genome-scale metabolic model of an organism or community that the file does not name. It holds 19 reactions and 4 genes.

1. Adenosine ribohydrolase (rxn00927_c0), EC 3.2.2.1
   H2O + Adenosine => Adenine + D-Ribose  (cytosol)
   Genes: NOEMGP_19175

2. Xanthosine ribohydrolase (rxn01545_c0), EC 3.2.2.1
   H2O + Xanthosine <=> D-Ribose + XAN  (cytosol)
   Genes: NOEMGP_19175

3. N-D-ribosylpurine ribohydrolase (rxn01683_c0), EC 3.2.2.1
   H2O + Nebularine <=> D-Ribose + Purine  (cytosol)
   Genes: NOEMGP_19175

4. N-D-ribosylpurine ribohydrolase (rxn15319_c0), EC 3.2.2.1
   H2O + Nebularine <=> Purine + beta-D-Ribofuranose  (cytosol)
   Genes: NOEMGP_19175

5. Adenosine ribohydrolase (rxn15162_c0), EC 3.2.2.1
   H2O + Adenosine <=> Adenine + beta-D-Ribofuranose  (cytosol)
   Genes: NOEMGP_19175

6. AMP:diphosphate phospho-D-ribosyltransferase (rxn00139_c0), EC 2.4.2.8
   PRPP + Adenine => H+ + AMP + PPi  (cytosol)
   Genes: NOEMGP_12715 or NOEMGP_18000

7. Guanosine ribohydrolase (rxn15229_c0), EC 3.2.2.1
   H2O + Guanosine <=> Guanine + beta-D-Ribofuranose  (cytosol)
   Genes: NOEMGP_19175

8. GMP:diphosphate 5-phospho-alpha-D-ribosyltransferase (rxn00915_c0), EC 2.4.2.22
   PRPP + Guanine => H+ + PPi + GMP  (cytosol)
   Genes: NOEMGP_08890 or NOEMGP_12715 or NOEMGP_18000

9. Inosine ribohydrolase (rxn15248_c0), EC 3.2.2.1
   H2O + Inosine <=> HYXN + beta-D-Ribofuranose  (cytosol)
   Genes: NOEMGP_19175

10. IMP:diphosphate phospho-D-ribosyltransferase (rxn00836_c0), EC 2.4.2.8
   PRPP + HYXN => H+ + PPi + IMP  (cytosol)
   Genes: NOEMGP_12715

11. Xanthosine ribohydrolase (rxn15307_c0), EC 3.2.2.1
   H2O + Xanthosine <=> XAN + beta-D-Ribofuranose  (cytosol)
   Genes: NOEMGP_19175

12. XMP:pyrophosphate phosphoribosyltransferase (rxn01544_c0), EC 2.4.2.22
   PRPP + XAN => H+ + PPi + XMP  (cytosol)
   Genes: NOEMGP_08890 or NOEMGP_12715

13. N-Ribosylnicotinamide ribohydrolase (rxn00942_c0), EC 3.2.2.1
   H2O + N-Ribosylnicotinamide => H+ + D-Ribose + Nicotinamide  (cytosol)
   Genes: NOEMGP_19175

14. Guanosine ribohydrolase (rxn01226_c0), EC 3.2.2.1
   H2O + Guanosine => D-Ribose + Guanine  (cytosol)
   Genes: NOEMGP_19175

15. Inosine ribohydrolase (rxn01299_c0), EC 3.2.2.1
   H2O + Inosine => D-Ribose + HYXN  (cytosol)
   Genes: NOEMGP_19175

16. 6-thioinosine 5'-monophosphate:diphosphate phospho-D-ribosyltransferase (rxn11765_c0), EC 2.4.2.8
   PRPP + Mercaptopurine <=> PPi + 6-Thioinosine 5'-monophosphate  (cytosol)
   Genes: NOEMGP_12715

17. 6-methylthiopurine 5'-monophosphate ribonucleotide:diphosphate phospho-D-ribosyltransferase (rxn11766_c0), EC 2.4.2.8
   PRPP + 6-Methylmercaptopurine => PPi + 6-Methylthioinosine-5'-monophosphate  (cytosol)
   Genes: NOEMGP_12715

18. 6-thioguanosine monophosphate:diphosphate phospho-D-ribosyltransferase (rxn11773_c0), EC 2.4.2.8
   PRPP + Thioguanine <=> PPi + 6-Thioguanosine monophosphate  (cytosol)
   Genes: NOEMGP_12715

19. N-ribosylnicotinamide ribohydrolase (rxn15165_c0), EC 3.2.2.1
   H2O + N-Ribosylnicotinamide => H+ + Nicotinamide + beta-D-Ribofuranose  (cytosol)
   Genes: NOEMGP_19175

Genes: NOEMGP_12715, NOEMGP_18000, NOEMGP_08890, NOEMGP_19175